KBase model GCF_000803645.1: Exchange and demand reactions
Organism: Sphingopyxis fribergensis
81 reactions.

Boundary reactions, extracellular space, leaves the system: CO2; Gly-Gln; Succinate; Vitamin B12r; Fumarate; Gly-Tyr; Gly-Phe; Galactose; Glycerol-3-phosphate; ala-L-asp-L; Gly-Cys; ala-L-glu-L; Gly-Leu; Nitrate; L-Aspartate; L-Lysine; Salicin; Sorbitol; Dulcose; D-Mannose; Hg2+; gly-glu-L; D-Mannitol; Sucrose; met-L-ala-L; Maltose; 2-Oxoglutarate; Nicotinamide ribonucleotide; gly-asn-L; Glucuronate; Nitrite; Ubiquinone-8; Ala-His; Ursin; Xylose; Gly-Met; Cys-Gly; Spermidine; Ubiquinol-8; ala-L-Thr-L; 4-Hydroxy-benzylalcohol; L-Malate; Ala-Gln; Cd2+; Cbl; L-alanylglycine; D-Galacturonate; Ala-Leu; gly-pro-L; L-Glutamate; GLUM; PPi; L-Arabinose; Pb; Citrate; N-Acetyl-D-glucosamine; Putrescine; gly-asp-L; TRHL; Vitamin B12; D-Fructose.

Boundary reactions, extracellular space, both ways: Fe2+; Co2+; Mg; Zn2+; Mn2+; Cl-; fe3; D-Glucose; NH3; Na+; Phosphate; Ca2+; K+; O2; H+; H2O; Cu2+; Sulfate.

Boundary reactions, cytosol, leaves the system: S-Adenosyl-4-methylthio-2-oxobutanoate; Biomass.